Tyrosine metabolism - Enterobacter hormaechei subsp. hoffmannii ECNIH3
KEGG pathway ecla00350
Organism: Enterobacter hormaechei subsp. hoffmannii ECNIH3 (Prokaryotes > Bacteria > Enterobacteria > Enterobacter)
The steps and any description are KEGG's general ones. This genome's genes are matched to them by orthology.
Class: Metabolism > Amino acid metabolism

## Homoprotocatechuate degradation, homoprotocatechuate => 2-oxohept-3-enedioate (module M00533, complete in this genome)
Step 1: 3,4-Dihydroxyphenylacetate <=> 2-Hydroxy-5-carboxymethylmuconate semialdehyde. 3,4-Dihydroxyphenylacetate + Oxygen <=> 2-Hydroxy-5-carboxymethylmuconate semialdehyde (R03303, EC 1.13.11.15). Catalysed by 3,4-dihydroxyphenylacetate 2,3-dioxygenase: ECNIH3_03055.
Step 2: 2-Hydroxy-5-carboxymethylmuconate semialdehyde <=> 5-Carboxymethyl-2-hydroxymuconate. 2-Hydroxy-5-carboxymethylmuconate semialdehyde + NAD+ + H2O <=> 5-Carboxymethyl-2-hydroxymuconate + NADH + H+ (R04418, EC 1.2.1.60). Catalysed by 5-carboxymethyl-2-hydroxymuconic-semialdehyde dehydrogenase: ECNIH3_03060.
Step 3: 5-Carboxymethyl-2-hydroxymuconate <=> 5-Carboxy-2-oxohept-3-enedioate (R04379, EC 5.3.3.10). Catalysed by 5-carboxymethyl-2-hydroxymuconate isomerase: ECNIH3_03050.
Step 4: 5-Carboxy-2-oxohept-3-enedioate => 2-Hydroxyhepta-2,4-dienedioate. 5-Carboxy-2-oxohept-3-enedioate <=> 2-Hydroxyhepta-2,4-dienedioate + CO2 (R04380, EC 4.1.1.68). Catalysed by 5-oxopent-3-ene-1,2,5-tricarboxylate decarboxylase / 2-hydroxyhepta-2,4-diene-1,7-dioate isomerase: ECNIH3_03065.
Step 5: 2-Hydroxyhepta-2,4-dienedioate <=> 2-Oxohept-3-enedioate. 2-Oxohept-3-enedioate <=> 2-Hydroxyhepta-2,4-dienedioate (R04134, EC 5.3.3.-). Catalysed by 5-oxopent-3-ene-1,2,5-tricarboxylate decarboxylase / 2-hydroxyhepta-2,4-diene-1,7-dioate isomerase: ECNIH3_03065.

## Further reactions
L-Tyrosine <=> 3-(4-Hydroxyphenyl)pyruvate. L-Tyrosine + 2-Oxoglutarate <=> 3-(4-Hydroxyphenyl)pyruvate + L-Glutamate (R00734, EC 2.6.1.1, 2.6.1.57, 2.6.1.9). Catalysed by aspartate aminotransferase: ECNIH3_07580; histidinol-phosphate aminotransferase: ECNIH3_13975; aromatic-amino-acid transaminase: ECNIH3_01740.
3,4-Dihydroxyphenylacetaldehyde => 3,4-Dihydroxyphenylacetate. 3,4-Dihydroxyphenylacetaldehyde + NAD+ + H2O <=> 3,4-Dihydroxyphenylacetate + NADH + H+ (R03300, EC 1.2.1.39). Catalysed by phenylacetaldehyde dehydrogenase: ECNIH3_10040.
Tyramine => 4-Hydroxyphenylacetaldehyde. Tyramine + H2O + Oxygen <=> 4-Hydroxyphenylacetaldehyde + Ammonia + Hydrogen peroxide (R02382, EC 1.4.3.21). Catalysed by primary-amine oxidase: tynA (ECNIH3_10055).
4-Hydroxyphenylacetaldehyde <=> 4-Hydroxyphenylacetate. 4-Hydroxyphenylacetaldehyde + NAD+ + H2O <=> 4-Hydroxyphenylacetate + NADH + H+ (R02695, EC 1.2.1.39). Catalysed by phenylacetaldehyde dehydrogenase: ECNIH3_10040.
4-Hydroxyphenylacetate => 3,4-Dihydroxyphenylacetate. 4-Hydroxyphenylacetate + Oxygen + NADH + H+ <=> 3,4-Dihydroxyphenylacetate + NAD+ + H2O (R02698, EC 1.14.14.9). Catalysed by 4-hydroxyphenylacetate 3-monooxygenase: ECNIH3_03025; flavin reductase (NADH): hpaC (ECNIH3_03020).
2-Hydroxyhepta-2,4-dienedioate => 2,4-Dihydroxyhept-2-enedioate. 2-Hydroxyhepta-2,4-dienedioate + H2O <=> 2,4-Dihydroxyhept-2-enedioate (R06897, EC 4.2.1.-). Catalysed by 2-oxo-hept-3-ene-1,7-dioate hydratase: ECNIH3_03045.
2,4-Dihydroxyhept-2-enedioate => Succinate semialdehyde. Succinate semialdehyde + Pyruvate <=> 2,4-Dihydroxyhept-2-enedioate (R01647, EC 4.1.2.52). Catalysed by 4-hydroxy-2-oxoheptanedioate aldolase: ECNIH3_03040.
Succinate semialdehyde => Succinate. Succinate semialdehyde + NAD+ + H2O <=> Succinate + NADH + H+ (R00713, EC 1.2.1.16). Catalysed by succinate-semialdehyde dehydrogenase / glutarate-semialdehyde dehydrogenase: ECNIH3_02980, gabD (ECNIH3_19725).
Succinate semialdehyde => Succinate. Succinate semialdehyde + NADP+ + H2O <=> Succinate + NADPH + H+ (R00714, EC 1.2.1.16, 1.2.1.79). Catalysed by succinate-semialdehyde dehydrogenase / glutarate-semialdehyde dehydrogenase: ECNIH3_02980, gabD.
2-Oxohept-3-enedioate => 2,4-Dihydroxyhept-2-enedioate. 2-Oxohept-3-enedioate + H2O <=> 2,4-Dihydroxyhept-2-enedioate (R04132, EC 4.2.1.-). Catalysed by 2-oxo-hept-3-ene-1,7-dioate hydratase: ECNIH3_03045.
Dopamine => 3,4-Dihydroxyphenylacetaldehyde. Dopamine + H2O + Oxygen <=> 3,4-Dihydroxyphenylacetaldehyde + Ammonia + Hydrogen peroxide (R04300, EC 1.4.3.21). Catalysed by primary-amine oxidase: tynA.
3-Hydroxyphenylacetate => 3,4-Dihydroxyphenylacetate. 3-Hydroxyphenylacetate + Oxygen + NADH + H+ <=> 3,4-Dihydroxyphenylacetate + NAD+ + H2O (R03299, EC 1.14.14.9). Catalysed by 4-hydroxyphenylacetate 3-monooxygenase: ECNIH3_03025; flavin reductase (NADH): hpaC.
3,4-Dihydroxyphenylethyleneglycol <=> 3,4-Dihydroxymandelaldehyde. 3,4-Dihydroxyphenylethyleneglycol + NAD+ <=> 3,4-Dihydroxymandelaldehyde + NADH + H+ (R04880, EC 1.1.1.1). Catalysed by S-(hydroxymethyl)glutathione dehydrogenase / alcohol dehydrogenase: ECNIH3_10350, ECNIH3_18400; acetaldehyde dehydrogenase / alcohol dehydrogenase: ECNIH3_11970; alcohol dehydrogenase, propanol-preferring: adhP (ECNIH3_10985); alcohol dehydrogenase: ECNIH3_21705.

## Modules complete in this genome
Homoprotocatechuate degradation, homoprotocatechuate => 2-oxohept-3-enedioate (M00533)
